One subsystem of Path2Models BMID000000141770, a genome-scale metabolic model of Thermobispora bispora (strain ATCC 19993 / DSM 43833 / CBS 139.67 / JCM 10125 / NBRC 14880 / R51): 5 reactions and 11 genes.
The model assigns no subsystems; reactions are grouped by the KEGG pathway of their KEGG reaction, so a group may be only a fragment of its pathway. Arrows are two-way because the pipeline did not curate directions.

1. Urea amidohydrolase, EC 3.5.1.5
   2 H(+) + urea + H2O <=> CO(2) + 2 NH4(+)  (intracellular)
   Genes: Tbis_1552 or Tbis_1553 or Tbis_2610 or Tbis_2611 or MetaCyc_GHSI_2652_MONOMER or MetaCyc_GHSI_1577_MONOMER or MetaCyc_GHSI_1578_MONOMER or MetaCyc_GHSI_2651_MONOMER
   KEGG R00131

2. urea-1-carboxylate amidohydrolase, EC 3.5.1.54
   3 H(+) + urea-1-carboxylate + H2O <=> 2 CO(2) + 2 NH4(+)  (intracellular)
   Genes: MetaCyc_GHSI_2641_MONOMER
   KEGG R00005

3. 4-(ethylamino)-2-hydroxy-6-(isopropylamino)-1,3,5-triazine ethylaminohydrolase, EC 3.5.99.3
   H2O + 4-amino-6-chloro-1,3,5-triazin-2-ol <=> 2 H(+) + ammelide + Cl(-)  (intracellular)
   Genes: Tbis_1336
   KEGG R06966

4. 4-(Ethylamino)-2-hydroxy-6-(isopropylamino)-1,3,5-triazine ethylaminohydrolase, EC 3.5.99.3
   H(+) + 4-ethylamino-6-isopropylamino-1,3,5-triazin-2-ol + H2O <=> N-isopropylammelide + ethylamine  (intracellular)
   Genes: Tbis_1336
   KEGG R05559

5. Cyanuric acid amidohydrolase, EC 3.5.2.15
   H(+) + biuret + bicarbonate <=> cyanuric acid + 2 H2O  (intracellular)
   Genes: Tbis_2213
   KEGG R05561

Genes: Tbis_1552, Tbis_1553, Tbis_2610, Tbis_2611, MetaCyc_GHSI_2652_MONOMER, MetaCyc_GHSI_1577_MONOMER, MetaCyc_GHSI_1578_MONOMER, MetaCyc_GHSI_2651_MONOMER, Tbis_1336, Tbis_2213, MetaCyc_GHSI_2641_MONOMER

Subsystem: Atrazine degradation